AGORA 1.03 Paenibacillus lactis 154: Pyrimidine catabolism
Organism: Paenibacillus lactis 154
18 reactions and 23 genes.

reaction | equation | compartment | EC | gene rule | PMID
Cytosine Deaminase | cytosine + H2O + H+ → Ammonium + uracil | cytosol | 3.5.4.1 | g.27495.CDS.1166 or g.27495.CDS.778 | -
Pyrimidine-Nucleoside Phosphorylase (Uracil) | phosphate + Uridine ⇌ alpha-D-Ribose 1-phosphate + uracil | cytosol | 2.4.2.2, 2.4.2.3 | g.27495.CDS.4751 or g.27495.CDS.3928 | -
pyrimidine nucleoside phosphorylase cytosine | cytosine + alpha-D-Ribose 1-phosphate ⇌ Cytidine + phosphate | cytosol | - | g.27495.CDS.4751 | -
Cytidine Deaminase | Cytidine + H2O + H+ → Ammonium + Uridine | cytosol | 3.5.4.5 | g.27495.CDS.2489 or (g.27495.CDS.1465 or g.27495.CDS.2159) | -
DCMP Deaminase | dCMP + H2O + H+ ⇌ dUMP + Ammonium | cytosol | 3.5.4.12 | g.27495.CDS.2700 | -
5-Nucleotidase (dUMP) | dUMP + H2O → Deoxyuridine + phosphate | cytosol | 3.1.3.5, 3.1.3.89 | g.27495.CDS.472 or g.27495.CDS.409 or g.27495.CDS.5654 | -
dCTP aminohydrolase (dUMP-forming) | dCTP + 2 H2O → dUMP + Ammonium + Diphosphate | cytosol | - | g.27495.CDS.2489 | -
Dihydropyrimidinase (5, 6-Dihydrouracil) | 5,6-dihydrouracil + H2O → N-carbamoyl-beta-alaninate + H+ | cytosol | 3.5.2.2 | g.27495.CDS.275 or g.27495.CDS.6111 or g.27495.CDS.4747 or g.27495.CDS.2548 or g.27495.CDS.2756 or g.27495.CDS.1697 or g.27495.CDS.702 | -
DUTP Diphosphatase | dUTP + H2O → dUMP + H+ + Diphosphate | cytosol | 3.6.1.-, 3.6.1.23, 3.6.1.9 | g.27495.CDS.1820 or (g.27495.CDS.5239 or g.27495.CDS.26 or g.27495.CDS.1154) | -
5-Methylcytosine aminohydrolase | 5-Methylcytosine + H2O + H+ → Ammonium + Thymine | cytosol | - | g.27495.CDS.1166 or g.27495.CDS.778 | -
5, 6-Dihydrothymine:NAD+ Oxidoreductase | H+ + NADH + Thymine → 5,6-dihydrothymine + NAD+ | cytosol | 1.3.1.1 | g.27495.CDS.2360 | -
Dihydropyrimidinase (Dihydrothymine) | 5,6-dihydrothymine + H2O → 3-Ureidoisobutyrate + H+ | cytosol | 3.5.2.2 | g.27495.CDS.702 or g.27495.CDS.1697 or g.27495.CDS.2756 or g.27495.CDS.2548 or g.27495.CDS.4747 or g.27495.CDS.6111 or g.27495.CDS.275 | -
5-Nucleotidase (UMP) | H2O + UMP → phosphate + Uridine | cytosol | 3.1.3.5 | g.27495.CDS.472 or g.27495.CDS.409 or g.27495.CDS.5654 | -
5-Nucleotidase (dCMP) | dCMP + H2O → Deoxycytidine + phosphate | cytosol | 3.1.3.5, 3.1.3.89 | g.27495.CDS.409 or g.27495.CDS.472 or g.27495.CDS.5654 | -
Deoxycytidine Deaminase | Deoxycytidine + H2O + H+ → Deoxyuridine + Ammonium | cytosol | 3.5.4.5 | g.27495.CDS.2489 or (g.27495.CDS.2159 or g.27495.CDS.1465) | -
5-Nucleotidase (CMP) | CMP + H2O → Cytidine + phosphate | cytosol | 3.1.3.5, 3.1.3.91 | g.27495.CDS.5654 or g.27495.CDS.472 or g.27495.CDS.409 | -
5-Nucleotidase (dTMP) | dTMP + H2O → phosphate + Thymidine | cytosol | 3.1.3.35, 3.1.3.5, 3.1.3.89 | g.27495.CDS.409 or g.27495.CDS.472 or g.27495.CDS.5654 | -
5, 6-Dihydrouracil:NAD+ Oxidoreductase | 5,6-dihydrouracil + NAD+ → H+ + NADH + uracil | cytosol | - | g.27495.CDS.2360 | -

Genes: g.27495.CDS.1166, g.27495.CDS.778, g.27495.CDS.2489, g.27495.CDS.1465, g.27495.CDS.2159, g.27495.CDS.2700, g.27495.CDS.275, g.27495.CDS.6111, g.27495.CDS.4747, g.27495.CDS.2548, g.27495.CDS.2756, g.27495.CDS.1697, g.27495.CDS.702, g.27495.CDS.1820, g.27495.CDS.5239, g.27495.CDS.26, g.27495.CDS.1154, g.27495.CDS.472, g.27495.CDS.409, g.27495.CDS.5654, g.27495.CDS.4751, g.27495.CDS.3928, g.27495.CDS.2360